One subsystem of SRR9275397.asm1 (Gibbons-Lab/2021_microbiome_course_data), a genome-scale metabolic model of an organism or community that the file does not name: 116 reactions and 67 genes.
The model file names no subsystems; reactions are grouped by the subsystem or pathway that their identifiers have in BiGG, VMH, KEGG or MetaCyc, so a group may be only a fragment of its pathway.

- 3 CMP + H2O => Cytidine + Phosphate in the periplasm. 3'-nucleotidase (CMP) (periplasm) (EC 3.1.3.6), encoded by k141_134_235.
- 3 AMP + H2O => Adenosine + Phosphate in the periplasm. 3'-nucleotidase (AMP) (periplasm) (EC 3.1.3.6), encoded by k141_134_235.
- AMP + ATP <=> 2 ADP in the cytosol. Adenylate kinase (EC 2.7.4.3), encoded by k141_14_5 or k141_64_66.
- AMP + GTP <=> ADP + GDP in the cytosol. Adentylate kinase (GTP) (EC 2.7.4.10, 2.7.4.4), encoded by k141_64_66.
- ATP => CAMP + Diphosphate in the cytosol. Adenylate cyclase (EC 4.6.1.1), no gene assigned.
- CAMP + H2O => AMP + H+ in the cytosol. 3',5'-cyclic-nucleotide phosphodiesterase (EC 3.1.4.17, 3.1.4.53), encoded by k141_84_88.
- ADPribose + H2O => AMP + 2 H+ + Alpha-D-Ribose 5-phosphate in the cytosol. ADPribose diphosphatase (EC 3.6.1.13), encoded by k141_122_54 or k141_26_26.
- AMP + H2O => Adenine + Alpha-D-Ribose 5-phosphate in the cytosol. AMP nucleosidase (EC 3.2.2.4), encoded by k141_26_82.
- Adenine + H2O + H+ => Hypoxanthine + Ammonium in the cytosol. Adenine deaminase (EC 3.5.4.2), encoded by k141_59_72.
- Hypoxanthine + 5-Phospho-alpha-D-ribose 1-diphosphate => IMP + Diphosphate in the cytosol. Hypoxanthine phosphoribosyltransferase (Hypoxanthine) (EC 2.4.2.8), encoded by k141_64_65.
- H2O + IMP => Inosine + Phosphate in the cytosol. 5'-nucleotidase (IMP) (EC 3.1.3.5, 3.1.3.99), encoded by k141_134_235.
- Inosine + Phosphate <=> Hypoxanthine + Alpha-D-Ribose 1-phosphate in the cytosol. Purine-nucleoside phosphorylase (Inosine) (EC 2.4.2.1, 2.4.2.15), encoded by k141_72_13 or k141_8_16.
- Deoxyinosine + Phosphate <=> 2-Deoxy-D-ribose 1-phosphate + Hypoxanthine in the cytosol. Purine-nucleoside phosphorylase (Deoxyinosine) (EC 2.4.2.1, 2.4.2.4), encoded by k141_72_13 or k141_8_16.
- Deoxyuridine + Phosphate <=> 2-Deoxy-D-ribose 1-phosphate + Uracil in the cytosol. Deoxyuridine phosphorylase (EC 2.4.2.1, 2.4.2.2, 2.4.2.3, 2.4.2.4), encoded by k141_72_13 or k141_8_16.
- Deoxyadenosine + Phosphate <=> 2-Deoxy-D-ribose 1-phosphate + Adenine in the cytosol. Purine-nucleoside phosphorylase (Deoxyadenosine) (EC 2.4.2.1), encoded by k141_72_13 or k141_8_16.
- Deoxyguanosine + Phosphate <=> 2-Deoxy-D-ribose 1-phosphate + Guanine in the cytosol. Purine-nucleoside phosphorylase (Deoxyguanosine) (EC 2.4.2.1, 2.4.2.4), encoded by k141_72_13 or k141_8_16.
- Phosphate + Thymidine <=> 2-Deoxy-D-ribose 1-phosphate + Thymine in the cytosol. Thymidine phosphorylase (EC 2.4.2.2, 2.4.2.4), encoded by k141_72_13.
- Guanine + H2O + H+ => Ammonium + Xanthine in the cytosol. Guanine deaminase (EC 3.5.4.3), encoded by k141_134_246.
- Phosphate + Xanthosine <=> Alpha-D-Ribose 1-phosphate + Xanthine in the cytosol. Purine-nucleoside phosphorylase (Xanthosine) (EC 2.4.2.-, 2.4.2.1), encoded by k141_72_13 or k141_8_16.
- Adenosine + Phosphate <=> Adenine + Alpha-D-Ribose 1-phosphate in the cytosol. Purine-nucleoside phosphorylase (Adenosine) (EC 2.4.2.1), encoded by k141_72_13 or k141_8_16.
- Adenine + 5-Phospho-alpha-D-ribose 1-diphosphate => AMP + Diphosphate in the cytosol. Adenine phosphoribosyltransferase (EC 2.4.2.7, 2.4.2.8), encoded by k141_35_35 or k141_64_65 or k141_78_286.
- Guanosine + Phosphate <=> Guanine + Alpha-D-Ribose 1-phosphate in the cytosol. Purine-nucleoside phosphorylase (Guanosine) (EC 2.4.2.1, 2.4.2.15), encoded by k141_72_13 or k141_8_16.
- Guanine + 5-Phospho-alpha-D-ribose 1-diphosphate => GMP + Diphosphate in the cytosol. Guanine phosphoribosyltransferase (EC 2.4.2.22, 2.4.2.7, 2.4.2.8), encoded by k141_35_35 or k141_64_65 or k141_78_286.
- ATP + GMP <=> ADP + GDP in the cytosol. Guanylate kinase (GMP:ATP) (EC 2.7.4.8), encoded by k141_64_28.
- GMP + H2O => Guanosine + Phosphate in the cytosol. 5'-nucleotidase (GMP) (EC 3.1.3.5), encoded by k141_134_235 or k141_140_111.
- 5-Phospho-alpha-D-ribose 1-diphosphate + Xanthine => Diphosphate + Xanthosine 5'-phosphate in the cytosol. Xanthine phosphoribosyltransferase (EC 2.4.2.22, 2.4.2.8), encoded by k141_147_69 or k141_64_65.
- H2O + Xanthosine 5'-phosphate => Phosphate + Xanthosine in the cytosol. 5'-nucleotidase (XMP) (EC 3.1.3.5), encoded by k141_134_235 or k141_140_111.
- 5,6-dihydrouracil + NAD+ <=> H+ + NADH + Uracil in the cytosol. Dihydrouracil dehydrogenase (NAD) (EC 1.3.1.1), encoded by k141_8_5.
- 5-Phospho-alpha-D-ribose 1-diphosphate + Uracil => Diphosphate + UMP in the cytosol. Uracil phosphoribosyltransferase (EC 2.4.2.9), encoded by k141_78_195.
- H2O + UMP => Phosphate + Uridine in the cytosol. 5'-nucleotidase (UMP) (EC 3.1.3.5), encoded by k141_134_235 or k141_140_111.
- ATP + Uridine => ADP + H+ + UMP in the cytosol. Uridine kinase  ATPUridine (EC 2.7.1.213, 2.7.1.48), encoded by k141_40_8 or k141_69_18.
- ATP + UMP <=> ADP + UDP in the cytosol. UMP kinase (EC 2.7.4.14, 2.7.4.22, 2.7.4.4), encoded by k141_122_58 or k141_134_193 or k141_134_254 or (k141_134_193 and k141_134_254).
- GTP + Uridine => GDP + H+ + UMP in the cytosol. Uridine kinase (GTP:Uridine) (EC 2.7.1.48), encoded by k141_40_8 or k141_69_18.
- 2 ATP + H+ => P1,P4-Bis(5'-adenosyl) tetraphosphate + Diphosphate in the cytosol. Ap4A synthetase (EC 2.7.7), encoded by k141_17_15 or k141_64_52.
- P1,P4-Bis(5'-adenosyl) tetraphosphate + H2O => 2 ADP + 2 H+ in the cytosol. Ap4A hydrolase (EC 3.6.1.41), no gene assigned.
- ATP + H2O + H+ => ITP + Ammonium in the cytosol. ATP amine hydrolysis (spontaneous) (EC 3.5.4.17, 3.5.4.18), spontaneous (no gene).
- AMP + ITP <=> ADP + IDP in the cytosol. Adentylate kinase (ITP), encoded by k141_64_66.
- H2O + ITP => H+ + IDP + Phosphate in the cytosol. Nucleoside-triphosphatase (ITP) (EC 3.6.1.5), encoded by k141_134_185.
- H2O + ITP => H+ + IMP + Diphosphate in the cytosol. Nucleoside triphosphate pyrophosphorylase (itp) (EC 3.6.1.-, 3.6.1.8, 3.6.1.9), encoded by k141_147_113 or k141_78_29.
- Cytosine + H2O + H+ => Ammonium + Uracil in the cytosol. Cytosine deaminase (EC 3.5.4.1), encoded by k141_134_200.
- ATP + CMP <=> ADP + CDP in the cytosol. Cytidylate kinase (CMP) (EC 2.7.4.14, 2.7.4.25), encoded by k141_122_58 or k141_134_254.
- ATP + CDP <=> ADP + CTP in the cytosol. Nucleoside-diphosphate kinase (ATP:CDP) (EC 2.7.4.6), encoded by k141_64_66 or k141_75_13.
- CTP + H2O => CDP + H+ + Phosphate in the cytosol. Nucleoside-triphosphatase (CTP) (EC 3.6.1.15, 3.6.1.5), encoded by k141_134_185.
- CDP + H+ + Phosphoenolpyruvate => CTP + Pyruvate in the cytosol. Pyruvate kinase(4) (EC 2.7.1.40), encoded by k141_78_271.
- CTP + H2O => CMP + H+ + Diphosphate in the cytosol. Nucleoside triphosphate pyrophosphorylase (ctp) (EC 3.6.1.65, 3.6.1.8, 3.6.1.9), encoded by k141_147_113.
- CTP + Reduced thioredoxin => DCTP + H2O + Oxidized thioredoxin in the cytosol. Ribonucleoside triphosphate reductase  CTP (EC 1.17.4.2), encoded by k141_134_205 or k141_64_38.
- DCTP + H2O + H+ => DUTP + Ammonium in the cytosol. DCTP deaminase (EC 3.5.4.13), encoded by k141_140_8.
- DUTP + H2O => DUMP + H+ + Diphosphate in the cytosol. DUTP diphosphatase (EC 3.6.1.-, 3.6.1.23, 3.6.1.9), encoded by k141_147_113 or k141_40_50.
- DUMP + H2O => Deoxyuridine + Phosphate in the cytosol. 5'-nucleotidase (dUMP) (EC 3.1.3.5, 3.1.3.89), encoded by k141_134_235 or k141_140_111.
- ATP + Deoxyuridine => ADP + DUMP + H+ in the cytosol. Deoxyuridine kinase (ATP:Deoxyuridine) (EC 2.7.1.145, 2.7.1.21), encoded by k141_134_159.
- DUMP + 5,10-Methylenetetrahydrofolate => 7,8-Dihydrofolate + DTMP in the cytosol. Thymidylate synthase (EC 2.1.1.45), encoded by k141_134_267.
- ATP + DTMP <=> ADP + DTDP in the cytosol. DTMP kinase (EC 2.7.4.12, 2.7.4.13, 2.7.4.9), no gene assigned.
- ATP + DTDP <=> ADP + DTTP in the cytosol. Nucleoside-diphosphate kinase (ATP:dTDP) (EC 2.7.4.6), encoded by k141_64_66 or k141_75_13.
- DTTP + H2O => DTMP + H+ + Diphosphate in the cytosol. Nucleoside triphosphate pyrophosphorylase (dttp) (EC 3.6.1.19, 3.6.1.9), encoded by k141_147_113 or k141_9_6.
- DTMP + H2O => Phosphate + Thymidine in the cytosol. 5'-nucleotidase (dTMP) (EC 3.1.3.35, 3.1.3.5, 3.1.3.89), encoded by k141_134_235 or k141_140_111.
- ATP + Thymidine => ADP + DTMP + H+ in the cytosol. Thymidine kinase (ATP:thymidine) (EC 2.7.1.145, 2.7.1.21), encoded by k141_134_159.
- ATP + DUMP <=> ADP + DUDP in the cytosol. Uridylate kinase (dUMP) (EC 2.7.4.13, 2.7.4.4, 2.7.4.9), encoded by k141_134_193 or k141_134_254 or k141_140_36.
- ATP + DUDP <=> ADP + DUTP in the cytosol. Nucleoside-diphosphate kinase (ATP:dUDP) (EC 2.7.4.6), encoded by k141_64_66 or k141_75_13.
- ATP + DCDP <=> ADP + DCTP in the cytosol. Nucleoside-diphosphate kinase (ATP:dCDP) (EC 2.7.4.6), encoded by k141_64_66 or k141_75_13.
- DCTP + H2O => DCMP + H+ + Diphosphate in the cytosol. Nucleoside triphosphate pyrophosphorylase (dctp) (EC 3.6.1.12, 3.6.1.65, 3.6.1.9), encoded by k141_147_113.
- ATP + DCMP <=> ADP + DCDP in the cytosol. Cytidylate kinase (dCMP) (EC 2.7.4.13, 2.7.4.14, 2.7.4.25), encoded by k141_134_254.
- DCMP + H2O => Deoxycytidine + Phosphate in the cytosol. 5'-nucleotidase (dCMP) (EC 3.1.3.5, 3.1.3.89), encoded by k141_134_235 or k141_140_111.
- Deoxycytidine + H2O + H+ => Deoxyuridine + Ammonium in the cytosol. Deoxycytidine deaminase (EC 3.5.4.5), encoded by k141_140_8.
- CTP + Flavodoxin (reduced) - obsolete => DCTP + Flavodoxin (oxidized) - obsolete + H2O in the cytosol. Ribonucleoside-triphosphate reductase (CTP) (flavodoxin), encoded by k141_64_38 or (k141_102_12 and k141_64_38).
- CDP + Reduced thioredoxin => DCDP + H2O + Oxidized thioredoxin in the cytosol. Ribonucleoside-diphosphate reductase (CDP) (EC 1.17.4.1), encoded by k141_124_26 or k141_125_65 or k141_134_205 or k141_55_88 or k141_69_29 or (k141_124_25 and k141_124_26) or (k141_124_26 and k141_134_205) or (k141_124_26 and k141_55_88) or (k141_124_26 and k141_69_29).
- CDP + Glutaredoxin (reduced) => DCDP + Glutaredoxin (oxidized) + H2O in the cytosol. Ribonucleoside-diphosphate reductase (CDP) (glutaredoxin), encoded by k141_124_26.
- 2 GTP => Cyclic diguanosine monophosphate + 2 Diphosphate in the cytosol. Diguanylate cyclase, encoded by k141_55_84 or k141_64_50 or k141_78_199 or k141_87_59.
- GTP + 2 H2O => GMP + 2 H+ + 2 Phosphate in the cytosol. GTP diphosphohydrolase (EC 3.6.1.5), encoded by k141_134_230.
- GTP + H2O + H+ => Ammonium + XTP in the cytosol. GTP amine hydrolysis (spontaneous), spontaneous (no gene).
- H2O + XTP => H+ + Diphosphate + Xanthosine 5'-phosphate in the cytosol. Nucleoside triphosphate pyrophosphorylase (xtp) (EC 3.6.1.-, 3.6.1.66), encoded by k141_147_113 or k141_78_29.
- GTP => 3',5'-Cyclic GMP + Diphosphate in the cytosol. Guanylate cyclase (EC 4.6.1.1, 4.6.1.2), encoded by k141_125_89 or k141_60_21.
- 3',5'-Cyclic GMP + H2O => GMP + H+ in the cytosol. 3',5'-cyclic-nucleotide phosphodiesterase (EC 3.1.4.17, 3.1.4.35), encoded by k141_84_88.
- 5-Phosphoguanylyl(3->5)guanosine + H2O => 2 GMP + H+ in the cytosol. Linear diguanylate phosphodiesterase, no gene assigned.
- ATP + GDP <=> ADP + GTP in the cytosol. Nucleoside-diphosphate kinase (ATP:GDP) (EC 2.7.4.6), encoded by k141_64_66 or k141_75_13.
- ATP + UDP <=> ADP + UTP in the cytosol. Nucleoside-diphosphate kinase (ATP:UDP) (EC 2.7.4.6), encoded by k141_64_66 or k141_75_13.
- H2O + UTP => H+ + Diphosphate + UMP in the cytosol. Nucleoside triphosphate pyrophosphorylase (utp) (EC 3.6.1.8, 3.6.1.9), encoded by k141_147_113 or k141_9_6.
- Reduced thioredoxin + UTP => DUTP + H2O + Oxidized thioredoxin in the cytosol. Ribonucleoside triphosphate reductase  UTP (EC 1.17.4.2), encoded by k141_134_205 or k141_64_38.
- Flavodoxin (reduced) - obsolete + UTP => DUTP + Flavodoxin (oxidized) - obsolete + H2O in the cytosol. Ribonucleoside-triphosphate reductase (UTP) (flavodoxin), encoded by k141_64_38 or (k141_102_12 and k141_64_38).
- ATP + H+ + Nicotinate D-ribonucleotide <=> Deamino-NAD+ + Diphosphate in the cytosol. Nicotinate-nucleotide adenylyltransferase (EC 2.7.7.1, 2.7.7.18), encoded by k141_64_26.
- CMP + H2O => Cytidine + Phosphate in the cytosol. 5'-nucleotidase (CMP) (EC 3.1.3.5, 3.1.3.91), encoded by k141_134_235 or k141_140_111.
- Cytidine + H2O + H+ => Ammonium + Uridine in the cytosol. Cytidine deaminase (EC 3.5.4.5), encoded by k141_91_20.
- ATP + Cytidine => ADP + CMP + H+ in the cytosol. ATP:cytidine 5'-phosphotransferase (EC 2.7.1.213, 2.7.1.48), encoded by k141_40_8 or k141_69_18.
- Cytidine + GTP => CMP + GDP + H+ in the cytosol. Cytidine kinase (GTP) (EC 2.7.1.213, 2.7.1.48), encoded by k141_40_8 or k141_69_18.
- AMP + H2O => Adenosine + Phosphate in the cytosol. 5'-nucleotidase (AMP) (EC 3.1.3.5), encoded by k141_134_235 or k141_140_111.
- Adenosine + H2O + H+ => Inosine + Ammonium in the cytosol. Adenosine deaminase (EC 3.5.4.4), encoded by k141_134_200 or k141_17_103 or k141_45_67.
- Adenosine + ATP => ADP + AMP + H+ in the cytosol. Adenosine kinase (EC 2.7.1.20, 2.7.1.74), encoded by k141_126_55 or k141_64_66.
- GTP + H2O => GDP + H+ + Phosphate in the cytosol. Nucleoside-triphosphatase (GTP) (EC 3.6.1.15, 3.6.1.5, 3.6.5.1, 3.6.5.2, 3.6.5.3, 3.6.5.4, 3.6.5.5, 3.6.5.6), encoded by k141_126_31 or k141_134_175 or k141_134_185 or k141_134_19 or k141_134_251 or k141_55_45 or (k141_125_81 and k141_126_31 and k141_126_43 and k141_78_29).
- GTP + H2O => GMP + H+ + Diphosphate in the cytosol. Nucleoside triphosphate pyrophosphorylase (gtp) (EC 3.6.1.-, 3.6.1.8, 3.6.1.9), encoded by k141_147_113 or k141_55_69 or (k141_124_25 and k141_124_26).
- ATP + H2O => AMP + H+ + Diphosphate in the cytosol. Nucleoside triphosphate pyrophosphorylase (atp) (EC 3.6.1.8, 3.6.1.9), encoded by k141_147_113.
- GTP + H2O => Guanosine + Inorganic triphosphate in the cytosol. Nucleoside triphosphate tripolyhydrolase, encoded by k141_40_51.
- H+ + Phosphoenolpyruvate + UDP => Pyruvate + UTP in the cytosol. Pyruvate kinase(2) (EC 2.7.1.40), encoded by k141_78_271.
- GDP + H+ + Phosphoenolpyruvate => GTP + Pyruvate in the cytosol. Pyruvate kinase(3) (EC 2.7.1.40), encoded by k141_78_271.
- ADP + Reduced thioredoxin => DADP + H2O + Oxidized thioredoxin in the cytosol. Ribonucleoside-diphosphate reductase (ADP) (EC 1.17.4.1), encoded by k141_124_26 or k141_125_65 or k141_134_205 or k141_55_88 or k141_69_29 or (k141_124_25 and k141_124_26) or (k141_124_26 and k141_134_205) or (k141_124_26 and k141_55_88) or (k141_124_26 and k141_69_29).
- ATP + DAMP <=> ADP + DADP in the cytosol. Deoxyadenylate kinase (EC 2.7.4.11, 2.7.4.13, 2.7.4.3), encoded by k141_14_5 or k141_64_66.
- ATP + DADP <=> ADP + DATP in the cytosol. Nucleoside-diphosphate kinase (ATP:dADP) (EC 2.7.4.6), encoded by k141_64_66 or k141_75_13.
- DATP + H2O + H+ => DITP(4-) + Ammonium in the cytosol. DATP amine hydrolysis (spontaneous), spontaneous (no gene).
- DITP(4-) + H2O => DIDP; 2'-deoxyinosine-5'-diphosphate(3-) + H+ + Phosphate in the cytosol. Nucleoside-triphosphatase (dITP), encoded by k141_78_29.
- DITP(4-) + H2O => DIMP C10H12N4O7P + H+ + Diphosphate in the cytosol. Nucleoside triphosphate pyrophosphorylase (ditp) (EC 3.6.1.-, 3.6.1.66), encoded by k141_147_113 or k141_78_29.
- DIMP C10H12N4O7P + H2O => Deoxyinosine + Phosphate in the cytosol. 5'-nucleotidase (dIMP), encoded by k141_134_235.
- DATP + H2O => DAMP + H+ + Diphosphate in the cytosol. Nucleoside triphosphate pyrophosphorylase (datp) (EC 3.6.1.19, 3.6.1.9), encoded by k141_147_113.
- DAMP + H2O => Deoxyadenosine + Phosphate in the cytosol. 5'-nucleotidase (dAMP) (EC 3.1.3.5, 3.1.3.89), encoded by k141_134_235 or k141_140_111.
- Deoxyadenosine + H2O + H+ => Deoxyinosine + Ammonium in the cytosol. Deoxyadenosine deaminase (EC 3.5.4.4), encoded by k141_134_200 or k141_17_103 or k141_45_67.
- ADP + Glutaredoxin (reduced) => DADP + Glutaredoxin (oxidized) + H2O in the cytosol. Ribonucleoside-diphosphate reductase (ADP) (glutaredoxin), encoded by k141_124_26.
- GDP + Reduced thioredoxin => DGDP + H2O + Oxidized thioredoxin in the cytosol. Ribonucleoside-diphosphate reductase (GDP) (EC 1.17.4.1), encoded by k141_124_26 or k141_125_65 or k141_134_205 or k141_55_88 or k141_69_29 or (k141_124_25 and k141_124_26) or (k141_124_26 and k141_134_205) or (k141_124_26 and k141_55_88) or (k141_124_26 and k141_69_29).
- ATP + DGMP <=> ADP + DGDP in the cytosol. Deoxyguanylate kinase (dGMP:ATP) (EC 2.7.4.12, 2.7.4.13, 2.7.4.8), encoded by k141_64_28.
- ATP + DGDP <=> ADP + DGTP in the cytosol. Nucleoside-diphosphate kinase (ATP:dGDP) (EC 2.7.4.6), encoded by k141_64_66 or k141_75_13.
- DGTP + H2O => DGMP + H+ + Diphosphate in the cytosol. Nucleoside triphosphate pyrophosphorylase (dgtp) (EC 3.6.1.-, 3.6.1.19, 3.6.1.9), encoded by k141_147_113 or k141_55_69.
- DGMP + H2O => Deoxyguanosine + Phosphate in the cytosol. 5'-nucleotidase (dGMP) (EC 3.1.3.5, 3.1.3.89), encoded by k141_134_235 or k141_140_111.
- DGTP + H2O => Deoxyguanosine + Inorganic triphosphate in the cytosol. Nucleoside triphosphate tripolyhydrolase (EC 3.1.5.1), encoded by k141_40_51.
- GDP + Glutaredoxin (reduced) => DGDP + Glutaredoxin (oxidized) + H2O in the cytosol. Ribonucleoside-diphosphate reductase (GDP) (glutaredoxin), encoded by k141_124_26.
- Reduced thioredoxin + UDP => DUDP + H2O + Oxidized thioredoxin in the cytosol. Ribonucleoside-diphosphate reductase (UDP) (EC 1.17.4.1), encoded by k141_124_26 or k141_125_65 or k141_134_205 or k141_55_88 or k141_69_29 or (k141_124_25 and k141_124_26) or (k141_124_26 and k141_134_205) or (k141_124_26 and k141_55_88) or (k141_124_26 and k141_69_29).
- Glutaredoxin (reduced) + UDP => DUDP + Glutaredoxin (oxidized) + H2O in the cytosol. Ribonucleoside-diphosphate reductase (UDP) (glutaredoxin), encoded by k141_124_26.
- ATP + Reduced thioredoxin => DATP + H2O + Oxidized thioredoxin in the cytosol. Ribonucleoside triphosphate reductase  ATP (EC 1.17.4.2), encoded by k141_134_205 or k141_64_38.
- ATP + Flavodoxin (reduced) - obsolete => DATP + Flavodoxin (oxidized) - obsolete + H2O in the cytosol. Ribonucleoside-triphosphate reductase (ATP) (flavodoxin), encoded by k141_64_38 or (k141_102_12 and k141_64_38).
- GTP + Reduced thioredoxin => DGTP + H2O + Oxidized thioredoxin in the cytosol. Ribonucleoside triphosphate reductase  GTP (EC 1.17.4.2), encoded by k141_134_205 or k141_64_38.
- Flavodoxin (reduced) - obsolete + GTP => DGTP + Flavodoxin (oxidized) - obsolete + H2O in the cytosol. Ribonucleoside-triphosphate reductase (GTP) (flavodoxin), encoded by k141_64_38 or (k141_102_12 and k141_64_38).

Genes: k141_134_235, k141_134_200, k141_17_103, k141_45_67, k141_59_72, k141_14_5, k141_64_66, k141_126_55, k141_122_54, k141_26_26, k141_35_35, k141_64_65, k141_78_286, k141_26_82, k141_17_15, k141_64_52, k141_91_20, k141_40_8, k141_69_18, k141_122_58, k141_134_254, k141_140_8, k141_64_28, k141_55_84, k141_64_50, k141_78_199, k141_87_59, k141_8_5, k141_134_159, k141_72_13, k141_8_16, k141_147_113, k141_40_50, k141_134_230, k141_125_89, k141_60_21, k141_134_246, k141_75_13, k141_64_26, k141_140_111, k141_134_185, k141_78_29, k141_126_31, k141_134_175, k141_134_19, k141_134_251, k141_55_45, k141_125_81, k141_126_43, k141_55_69, k141_124_25, k141_124_26, k141_9_6, k141_40_51, k141_84_88, k141_78_271, k141_125_65, k141_134_205, k141_55_88, k141_69_29, k141_64_38, k141_102_12, k141_134_267, k141_134_193, k141_78_195, k141_140_36, k141_147_69

Subsystem: Nucleotide Salvage Pathway